One subsystem of Gut microbiome atlas model msp_0698, a genome-scale metabolic model of Faecalitalea cylindroides (metagenomic species pangenome msp_0698): 9 reactions.
The model file names no subsystems; reactions are grouped by the subsystem or pathway that their identifiers have in BiGG, VMH, KEGG or MetaCyc, so a group may be only a fragment of its pathway.

reaction | equation | compartment | EC | gene rule | PMID
hydrogen-peroxide:hydrogen-peroxide oxidoreductase | 2 H2O2 -> 2 H2O + O2 | cytosol | 1.11.1.6 | - | -
2-Phosphoglycolate phosphohydrolase | H2O + 2-Phosphoglycolate -> Phosphate + H+ + Glycolate | cytosol | 3.1.3.18 | - | -
(S)-2-Hydroxy-acid:oxygen 2-oxidoreductase | O2 + Glycolate -> H2O2 + Glyoxalate | cytosol | 1.1.3.15 | - | -
Glycolate:NADP+ oxidoreductase | NADPH + Glyoxalate + H+ -> NADP + Glycolate | cytosol | 1.1.1.79, 1.1.1.26 | - | -
Glycolate:NAD+ oxidoreductase | NADH + Glyoxalate + H+ -> NAD + Glycolate | cytosol | 1.1.1.26, 1.1.1.29 | - | -
(R)-Glycerate:NAD+ oxidoreductase | NADH + H+ + Tartronate semialdehyde -> NAD + Glycerate | cytosol | 1.1.1.60 | - | -
(R)-Glycerate:NADP+ oxidoreductase | NADPH + H+ + Tartronate semialdehyde -> NADP + Glycerate | cytosol | 1.1.1.60 | - | -
Glycol:NAD+ oxidoreductase | NAD + 1,2-Ethanediol <-> NADH + H+ + Glycolaldehyde | cytosol | 1.1.1.77 | - | -
L-Glutamate:ferredoxin oxidoreductase (transaminating) | 2-Oxoglutarate + L-Glutamine + 2 H+ + 2 Reducedferredoxin -> 2 L-Glutamate + 2 Oxidizedferredoxin | cytosol | 1.4.7.1 | - | -

Subsystem: Glyoxylate and dicarboxylate metabolism